One subsystem of phaeogem Ectocarpus sp3 FEMALE, a genome-scale metabolic model of Ectocarpus: 6 reactions and 21 genes.

1. (R)-Mevalonate:NADP+ oxidoreductase (CoA acylating)
   2 NADP+ + coenzyme A + (R)-mevalonate <-> 2 H+ + 2 NADPH + (S)-3-hydroxy-3-methylglutaryl-CoA  (cytosol)
   Genes: (Ecto_sp3_F_contig9829_17882_1) or (Ecto_sp3_F_contig8511_16699_1) or (Ecto_sp3_F_contig12921_2266_1) or (Ecto_sp3_F_contig6725_14804_1) or (Ecto_sp3_F_contig32270_9346_1)

2. (S)-3-Hydroxy-3-methylglutaryl-CoA acetoacetyl-CoA-lyase
   acetoacetyl-CoA + H2O + acetyl-CoA <-> H+ + coenzyme A + (S)-3-hydroxy-3-methylglutaryl-CoA  (cytosol)
   Genes: (Ecto_sp3_F_contig271_8109_1) or (Ecto_sp3_F_contig2337_7071_1) or (Ecto_sp3_F_contig4815_12194_1) or (Ecto_sp3_F_contig4815_12194_1 and Ecto_sp3_F_contig2337_7071_1) or (Ecto_sp3_F_contig1175_1454_1)

3. acetyl-CoA C-acetyltransferase
   2 acetyl-CoA <-> acetoacetyl-CoA + coenzyme A  (cytosol)
   Genes: (Ecto_sp3_F_contig4990_12470_1) or (Ecto_sp3_F_contig3257_9408_1) or (Ecto_sp3_F_contig3874_10567_1) or (Ecto_sp3_F_contig1393_2885_1) or (Ecto_sp3_F_contig3467_9823_1) or (Ecto_sp3_F_contig35337_9960_1)

4. ATP:(R)-mevalonate 5-phosphotransferase
   (R)-mevalonate + ATP <-> H+ + (R)-5-phosphomevalonate + ADP  (cytosol)
   Genes: Ecto_sp3_F_contig16094_4153_1 and Ecto_sp3_F_contig14543_3271_1

5. ATP:isopentenyl phosphate phosphotransferase
   3-methylbut-3-en-1-yl phosphate + ATP <-> 3-methylbut-3-en-1-yl diphosphate + ADP  (cytosol)
   Genes: Ecto_sp3_F_contig10477_483_1

6. Isopentenyl-diphosphate delta3-delta2-isomerase
   3-methylbut-3-en-1-yl diphosphate <-> prenyl diphosphate  (cytosol)
   Genes: (Ecto_sp3_F_contig4646_11883_1) or (Ecto_sp3_F_contig1511_3596_1) or (Ecto_sp3_F_contig13613_2707_1)

Subsystem: mevalonate pathway II (archaea)